Pyruvate metabolism in an organism or community that the file does not name
Subsystem of SRR9220035.asm1 (Gibbons-Lab/2021_microbiome_course_data), a genome-scale metabolic model of an organism or community that the file does not name. It holds 12 reactions and 13 genes.
The model file names no subsystems; reactions are grouped by the subsystem or pathway that their identifiers have in BiGG, VMH, KEGG or MetaCyc, so a group may be only a fragment of its pathway.

reaction | equation | compartment | EC | gene rule | PMID
ACKr: Acetate kinase | Acetate + ATP ⇌ Acetyl phosphate + ADP | cytosol | 2.7.2.1, 2.7.2.15 | k141_31_559 or k141_31_755 | -
PTAr: Phosphotransacetylase | Acetyl-CoA + Phosphate ⇌ Acetyl phosphate + CoA | cytosol | 2.3.1.8 | k141_31_560 | -
ALCD22_L: Alcohol dehydrogenase (L-lactaldehyde) | L-Lactaldehyde + NAD+ ⇌ H+ + Methylglyoxal + NADH | cytosol | 1.1.1.21, 1.1.1.6, 1.1.1.78 | k141_31_379 | -
ALR3: Aldose reductase (acetol) | Acetol cytosol + H+ + NADPH → (S)-Propane-1,2-diol + NADP+ | cytosol | - | k141_13_126 or k141_31_984 | -
LacR: Lactate racemase | L-Lactate ⇌ D-Lactate | cytosol | 5.1.2.1 | k141_31_66 | -
LDH_D: D-lactate dehydrogenase | D-Lactate + NAD+ ⇌ H+ + NADH + Pyruvate | cytosol | 1.1.1.28 | k141_31_996 | -
PFL: Pyruvate formate lyase | CoA + Pyruvate → Acetyl-CoA + Formate | cytosol | 2.3.1.54 | k141_31_192 or (k141_31_192 and k141_31_193) | -
ACALD: Acetaldehyde dehydrogenase (acetylating) | Acetaldehyde + CoA + NAD+ ⇌ Acetyl-CoA + H+ + NADH | cytosol | 1.2.1.10 | k141_31_765 or k141_31_984 | -
PFOR: Pyruvate flavodoxin oxidoreductase | CoA + Flavodoxin (oxidized) - obsolete + H+ + Pyruvate → Acetyl-CoA + CO2 + Flavodoxin (reduced) - obsolete | cytosol | 1.2.7.-, 1.2.7.1 | - | -
NAabcO: Sodium transport out via ABC system | ATP [cytosol] + H2O [cytosol] + Sodium [cytosol] → ADP [cytosol] + H+ [cytosol] + Sodium [extracellular space] + Phosphate [cytosol] | several | 3.6.3.15, 3.6.3.7 | k141_31_136 | -
ALCD2ir: Alcohol dehydrogenase  reverse rxn  acetaldehyde   ethanol | Acetaldehyde + H+ + NADH ⇌ Ethanol + NAD+ | cytosol | 1.1.1.1, 1.1.1.71 | k141_31_379 or k141_31_884 | -
ALCD2x: Alcohol dehydrogenase (ethanol) | Ethanol + NAD+ ⇌ Acetaldehyde + H+ + NADH | cytosol | 1.1.1.1, 1.1.1.71 | k141_31_379 or k141_31_765 or k141_31_884 or k141_31_984 | -